Exchange and demand reactions in Listeria innocua Clip11262
Subsystem of Listeria innocua Clip11262 (ModelSEED/ProjectNotebooks), a genome-scale metabolic model of Listeria innocua Clip11262. It holds 144 reactions.

Boundary reactions, extracellular space, both ways: Mannan; N-Acetyl-D-glucosamine; Ala-Gln; Riboflavin; NH3; Carnitine; Amylotriose; D-Lyxitol; Glycerol; Maltohexaose; L-methionine R-oxide; Sulfate; XAN; L-alanylglycine; CO2; Spermidine; Ursin; crotonobetaine; Gly-Phe; L-Alanine; D-Glucosamine phosphate; 3'-CMP; Maltose; Molybdate; CMP; Ala-Leu; Ferrichrome; BET; L-Arabinose; GMP; Dextrin; BIOT; Thiourea; gly-asn-L; Sorbitol; H2S2O3; gly-glu-L; Urate; Hg2+; Arsenite; Butyrate; Guanosine; L-Lysine; Inosine; Uracil; Gentiobiose; D-mannose-6-phosphate; K+; D-Mannitol; Vitamin B12r; met-L-ala-L; Phosphate; (S)(+)-Allantoin_C4H6N4O3; Thymidine; Nitrite; Palatinose; Uridine; O2; Itaconate; L-Methionine S-oxide; L-Methionine; Adenosine; Urea; L-Proline; Arsenate; (S)-2-Aminobutanoate; L-Cysteine; Putrescine; Gly-Leu; Pyruvate; D-glucose-6-phosphate; Glycine; Thiamin; 2'-Cytidylic acid; Guanine; Aminoethanol; Cl-; L-Glutamine; D-Mannosamine; fe3; Cys-Gly; Cytosine; Sulfanilic acid; Formate; H2O; gly-pro-L; beta-Methylglucoside; CELB; Salicin; Butyro-betaine; Gly-Tyr; Zn2+; D-Serine; GLUM; D-Chondrosamine; ala-L-glu-L; Cu2+; Choline sulfate; Xanthosine; ARSENOBETAINE; L-Glutamate; L-Tyrosine; Mg; Co2+; Cytidine; D-Mannose; Cd2+; Ala-His; AMP; TRHL; D-Fructose; UMP; ala-L-Thr-L; 4-Hydroxy-benzylalcohol; ala-L-asp-L; D-Glucose; Pb; Pectin; GABA; Gly-Gln; Na+; Choline; Gly-Met; Ca2+; HYXN; D-Alanine; Dulcose; Fe2+; 5-Methylthio-D-ribose; N-Acetyl-D-mannosamine; Cbl; Xylitol; Glucose-1-phosphate; Amygdalin; Gly-Cys; D-Psicose; H+; dTMP; gly-asp-L; Mn2+; D-Methionine; L-Serine; Vitamin B12.

Boundary reactions, cytosol, both ways: Biomass.